AGORA 1.03 Ruminococcus gnavus ATCC 29149: Reactions with no subsystem
Organism: Ruminococcus gnavus ATCC 29149
8 reactions and 9 genes.

1. ATP synthase (four protons for one ATP)
   ADP [cytosol] + 4 proton [extracellular space] + hydrogenphosphate [cytosol] -> ATP [cytosol] + Water [cytosol] + 3 proton [cytosol]
   Genes: 411470.6.peg.1546 and 411470.6.peg.1547 and 411470.6.peg.1548 and 411470.6.peg.1549 and 411470.6.peg.1550 and 411470.6.peg.1551 and 411470.6.peg.1552 and 411470.6.peg.1553

2. Extracellular electron shuttle, riboflavin to cysteine, F. prausnitzii specific
   2 L-cysteine + Riboflavin <-> L-cystine + Reduced riboflavin  (extracellular space)

3. Extracellular electron shuttle, riboflavin to glutathione, F. prausnitzii specific
   2 Reduced glutathione + Riboflavin <-> Oxidized glutathione + Reduced riboflavin  (extracellular space)

4. Extracellular electron shuttle, cysteine to oxygen, F. prausnitzii specific
   4 L-cysteine + O2 -> 2 L-cystine + 2 Water  (extracellular space)

5. Extracellular electron shuttle, glutathione to oxygen, F. prausnitzii specific
   4 Reduced glutathione + O2 -> 2 Oxidized glutathione + 2 Water  (extracellular space)

6. nitrite Reductase (NADH), EC 1.7.1.15, 1.7.1.4
   5 proton + 3 Nicotinamide adenine dinucleotide - reduced + Nitrite -> 2 Water + 3 Nicotinamide adenine dinucleotide + Ammonium  (cytosol)
   Genes: 411470.6.peg.1539

7. Nitrite reductase (NADP), EC 1.7.1.4
   5 proton + 3 Nicotinamide adenine dinucleotide phosphate - reduced + Nitrite -> 2 Water + 3 Nicotinamide adenine dinucleotide phosphate + Ammonium  (cytosol)
   Genes: 411470.6.peg.1539

8. biomass536
   0.0078094 acyl carrier protein + 0.029088 Peptidoglycan polymer (n subunits) + 0.50006 L-alanine + 0.0078094 S-Adenosyl-L-methionine + 0.28827 L-argininium(1+) + 0.23468 L-asparagine + 0.23468 L-aspartate(1-) + 40.1701 ATP + 0.0078094 calcium(2+) + 0.0078094 Chloride + 0.0078094 Coenzyme A + 0.0078094 Co2+ + 0.029088 core oligosaccharide lipid A + 0.12988 CTP + 0.0078094 Cu2+ + 0.08898 L-cysteine + 0.011747 dATP + 0.011747 dCTP + 0.011747 dGTP + DNA replication + 0.011747 dTTP + 0.0078094 Flavin adenine dinucleotide oxidized + 0.0078094 Fe2+ + 0.0078094 Fe3+ + 0.25601 L-glutamine + 0.25601 L-glutamate(1-) + 0.5958 Glycine + 0.2091 GTP + 34.7965 Water + 0.092623 L-histidine + 0.28255 L-isoleucine + 0.0078094 potassium + 0.43866 L-leucine + 0.33355 L-lysinium(1+) + 0.14934 L-methionine + 0.0078094 magnesium + 0.0078094 Mn2+ + 0.0078094 Nicotinamide adenine dinucleotide + 0.0078094 Nicotinamide adenine dinucleotide phosphate + 0.18056 L-phenylalanine + 0.21543 L-proline + Protein biosynthesis + 0.0078094 Pyridoxal 5-phosphate + 0.0078094 Riboflavin + RNA transcription + 0.2097 L-serine + 0.0078094 sulfate + 0.24665 L-threonine + 0.055157 L-tryptophan + 0.13425 L-tyrosine + 0.029088 Undecaprenyl diphosphate + 0.14027 UTP + 0.4116 L-valine + 0.0078094 Zinc -> 0.029088 Peptidoglycan polymer (n-1 subunits) + 40 ADP + 0.0078094 apoprotein + Produced biomass + 40 proton + 39.9922 hydrogenphosphate + 0.6024 Diphosphate  (cytosol)